Anaplerotic Reactions in Pseudomonas putida KT2440
Subsystem of cdm-EX_zn2_e1-no_metals_zincContext_Model (extrevaro/e-merlin), a genome-scale metabolic model of Pseudomonas putida KT2440. It holds 4 reactions and 5 genes.
The model file names no subsystems; reactions are grouped by the subsystem or pathway that their identifiers have in BiGG, VMH, KEGG or MetaCyc, so a group may be only a fragment of its pathway.

1. Malic enzyme (NADP) (ME2), EC 1.1.1.40
   L-Malate + Nicotinamide adenine dinucleotide phosphate => CO2 + Nicotinamide adenine dinucleotide phosphate - reduced + Pyruvate  (cytosol)
   Genes: PP_5085

2. Inorganic diphosphatase (PPA), EC 3.6.1.1
   H2O + Diphosphate => H+ + 2 Phosphate  (cytosol)
   Genes: PP_0538 or PP_1620 or PP_5216

3. Inorganic triphosphatase (PPA2), EC 3.6.1.25
   H2O + Inorganic triphosphate => H+ + Phosphate + Diphosphate  (cytosol)
   Genes: PP_5216

4. Phosphoenolpyruvate carboxykinase (PPCK), EC 4.1.1.49
   ATP C10H12N5O13P3 + Oxaloacetate => ADP C10H12N5O10P2 + CO2 + Phosphoenolpyruvate  (cytosol)
   Genes: PP_0253